Pyruvate metabolism in Vibrio parahaemolyticus v110
Subsystem of AGORA2 Vibrio parahaemolyticus v110, a genome-scale metabolic model of Vibrio parahaemolyticus v110, version 2.01. It holds 17 reactions and 46 genes.

- Aminoacetaldehyde + H2O + NAD+ <=> Glycine + 2 H+ + NADH in the cytosol. aldehyde dehydrogenase (aminoacetaldehyde, nad[c]) (EC 1.2.1.3), encoded by I605_RS0108090 or I605_RS0101110 or WP_023623461.1 or WP_023623936.1 or WP_023623561.1. MetaNetX MNXR27865.
- CO2 + NADH + Succinyl-CoA => 2-Oxoglutarate + CoA + NAD+ in the cytosol. 2-Oxogluterate synthase (EC 1.2.4.2, 1.8.1.4, 2.3.1.61), encoded by I605_RS0116140 or I605_RS0116135. MetaNetX MNXR595.
- D-Glyceraldehyde + H+ + NADH <=> Glycerol + NAD+ in the cytosol. alcohol dehydrogenase (glycerol) (EC 1.1.1.1), encoded by I605_RS0125400 or WP_023623800.1 or WP_023624965.1 or I605_RS0104645 or WP_015296573.1 or WP_023624759.1. MetaNetX MNXR68334.
- L-lactate => Acetaldehyde + Formate in the cytosol. S lactate acetaldehyde lyase formate forming, encoded by I605_RS0118615.
- Acetaldehyde + CoA + NAD+ <=> Acetyl-CoA + H+ + NADH in the cytosol. acetaldehyde dehydrogenase (acetylating) (EC 1.2.1.10), encoded by I605_RS0104645. MetaNetX MNXR353.
- Acetyl-CoA + Carboxybiotin-carboxyl-carrier protein => Holocarboxylase (biotin covalent bound to Lys residue of apoC) + Malonyl-CoA in the cytosol. Acetyl-CoA:carbon-dioxide ligase (ADP-forming) (EC 6.4.1.2), encoded by (I605_RS0104905 or I605_RS0120500) and I605_RS0119390. MetaNetX MNXR48676.
- Acetyl-CoA + phosphate <=> Acetyl phosphate + CoA in the cytosol. phosphotransacetylase (EC 2.3.1.8), encoded by I605_RS0104460 or WP_023623254.1. MetaNetX MNXR4502.
- Acetate + ATP <=> Acetyl phosphate + ADP in the cytosol. acetate kinase (EC 2.7.2.1), encoded by I605_RS0104455 or WP_005461478.1 or I605_RS0119620 or WP_005483382.1. MetaNetX MNXR390.
- Acetyl phosphate + H2O => Acetate + H+ + phosphate in the cytosol. acylphosphatase (2) (EC 3.6.1.7), encoded by I605_RS0126175. MetaNetX MNXR461.
- Dihydroxyacetone phosphate => methylglyoxal + phosphate in the cytosol. Methylglyoxal Synthase (EC 4.2.3.3), encoded by WP_005454351.1 or I605_RS0119925 or WP_023624194.1 or I605_RS0117200 or I605_RS0120030. Rhea 17940; KEGG R01016; MetaNetX MNXR101551.
- Reduced glutathione + methylglyoxal => (R)-S-lactoylglutathionate(1-) in the cytosol. Lactoylglutathione Lyase (EC 4.4.1.5), encoded by I605_RS0102860 or WP_023624500.1 or I605_RS0120410 or WP_015312776.1 or WP_021449879.1 or WP_023624755.1 or WP_023623457.1 or I605_RS0104790. Rhea 19072; KEGG R02530; MetaNetX MNXR100355.
- H2O + (R)-S-lactoylglutathionate(1-) => Reduced glutathione + H+ + D-lactate in the cytosol. Hydroxyacylglutathione Hydrolase (EC 3.1.2.6), encoded by WP_005456739.1 or I605_RS0119425. Rhea 25248; KEGG R01736; MetaNetX MNXR100353.
- 2 Ferricytochrome c + D-lactate => 2 Ferrocytochrome C + 2 H+ + Pyruvate in the cytosol. D-Lactate dehydrogenase irreversible (EC 1.1.2.4, 1.1.2.5), encoded by I605_RS0108905 or I605_RS0123550 or WP_023623613.1. MetaNetX MNXR68632.
- 2-Oxobutanoate + H+ + Pyruvate => (S)-2-Aceto-2-hydroxybutanoate + CO2 in the cytosol. 2-aceto-2-hydroxybutanoate synthase (EC 2.2.1.6), encoded by WP_005378958.1 or WP_005480580.1. MetaNetX MNXR76182.
- D-lactate + NAD+ <=> H+ + NADH + Pyruvate in the cytosol. D-Lactate Dehydrogenase (EC 1.1.1.28), encoded by (I605_RS0108905 or I605_RS0123550 or WP_023623613.1) or (I605_RS0108905 or I605_RS0123550 or WP_023623613.1). Rhea 16372; KEGG R00704; MetaNetX MNXR101037.
- CoA + Pyruvate => Acetyl-CoA + Formate in the cytosol. pyruvate formate lyase (EC 2.3.1.54), encoded by I605_RS0123870 or I605_RS0115455. MetaNetX MNXR4175.
- D-lactate + Ubiquinone-8 => Pyruvate + Ubiquinol-8 in the cytosol. D-lactate dehydrogenase (EC 1.1.2.4), encoded by I605_RS0123550 or WP_023623613.1 or I605_RS0108905. MetaNetX MNXR69308.

Genes: I605_RS0108090, I605_RS0101110, WP_023623461.1, WP_023623936.1, WP_023623561.1, I605_RS0104645, I605_RS0104905, I605_RS0120500, I605_RS0119390, WP_005378958.1, WP_005480580.1, I605_RS0104455, WP_005461478.1, I605_RS0119620, WP_005483382.1, I605_RS0126175, I605_RS0116140, I605_RS0116135, I605_RS0125400, WP_023623800.1, WP_023624965.1, WP_015296573.1, WP_023624759.1, I605_RS0108905, I605_RS0123550, WP_023623613.1, WP_005456739.1, I605_RS0119425, I605_RS0118615, I605_RS0102860, WP_023624500.1, I605_RS0120410, WP_015312776.1, WP_021449879.1, WP_023624755.1, WP_023623457.1, I605_RS0104790, WP_005454351.1, I605_RS0119925, WP_023624194.1, I605_RS0117200, I605_RS0120030, I605_RS0123870, I605_RS0115455, I605_RS0104460, WP_023623254.1